De Novo Triacylglycerol Biosynthesis TG(22:0/16:0/i-19:0) (SMP0102528, PW103568)

Organism: Mus musculus
Category: Metabolic

Reactions and transport:
1. NADH + Dihydroxyacetone phosphate + Hydrogen Ion => NAD + Glycerol 3-phosphate; catalyst: Glycerol-3-phosphate dehydrogenase [NAD(+)], cytoplasmic (Gpd1)
2. Docosanoyl-CoA + Glycerol 3-phosphate => Coenzyme A + LPA(22:0/0:0); catalyst: Glycerol-3-phosphate acyltransferase 1, mitochondrial (Gpam)
3. Transport: LPA(22:0/0:0) [Mitochondrial Outer Membrane] => LPA(22:0/0:0) [Endoplasmic Reticulum Membrane]
4. Palmityl-CoA + LPA(22:0/0:0) => Coenzyme A + PA(22:0/16:0); catalyst: 1-acyl-sn-glycerol-3-phosphate acyltransferase beta (Agpat2)
5. Water + PA(22:0/16:0) => DG(22:0/16:0/0:0) + Phosphate; catalyst: Phosphatidate phosphatase LPIN1 (Lpin1)
6. DG(22:0/16:0/0:0) + Isononadecanoyl-CoA => Coenzyme A + TG(22:0/16:0/i-19:0); catalyst: Diacylglycerol O-acyltransferase 1 (Dgat1)

Linked pathways:
Glycolysis via Dihydroxyacetone phosphate

Proteins:
Diacylglycerol O-acyltransferase 1 (Dgat1, Q9Z2A7); Glycerol-3-phosphate acyltransferase 1, mitochondrial (Gpam, Q61586); Phosphatidate phosphatase LPIN1 (Lpin1, Q91ZP3); 1-acyl-sn-glycerol-3-phosphate acyltransferase beta (Agpat2, Q8K3K7); Glycerol-3-phosphate dehydrogenase [NAD(+)], cytoplasmic (Gpd1, P13707)

Metabolites:
Coenzyme A; DG(22:0/16:0/0:0); Dihydroxyacetone phosphate; Docosanoyl-CoA; Glycerol 3-phosphate; Hydrogen Ion; Isononadecanoyl-CoA; LPA(22:0/0:0); NAD; NADH; PA(22:0/16:0); Palmityl-CoA; Phosphate; TG(22:0/16:0/i-19:0); Water

Summary:
A triglyceride (TG, triacylglycerol, TAG, or triacylglyceride) is an ester derived from glycerol and three fatty acids. Triglycerides are the main constituents of body fat in humans and other animals, as well as vegetable fat. They are also present in the blood to enable the bidirectional transference of adipose fat and blood glucose from the liver, and are a major component of human skin oils (Wikipedia). De novo biosynthesis of triglycerides is also known as the phosphatidic acid pathway, and it is mainly associated with the liver and adipose tissue. All membrane-localized enzymes are coloured dark green in the image. First, dihydroxyacetone phosphate (or glycerone phosphate) from glycolysis is used by the cytosolic enzyme glycerol-3-phosphate dehydrogenase [NAD(+)] to synthesize sn-glycerol 3-phosphate. Second, the mitochondrial outer membrane enzyme glycerol-3-phosphate acyltransferase esterifies an acyl-group to the sn-1 position of sn-glycerol 3-phosphate to form 1-acyl-sn-glycerol 3-phosphate (lysophosphatidic acid or LPA). The next three steps are localized to the endoplasmic reticulum membrane. The enzyme 1-acyl-sn-glycerol-3-phosphate acyltransferase converts LPA into phosphatidic acid (1,2-diacyl-sn-glycerol 3-phosphate) by esterifying an acyl-group to the sn-2 position of the glycerol backbone. Next, magnesium-dependent phosphatidate phosphatase catalyzes the conversion of phosphatidic acid into diacylglycerol. Last, the enzyme diacylglycerol O-acyltransferase synthesizes triacylglycerol from diacylglycerol and a fatty acyl-CoA.